One subsystem of AGORA2 Streptococcus sanguinis SK115, a genome-scale metabolic model of Streptococcus sanguinis SK115, version 2.01: 17 reactions and 28 genes.

1. dCMP deaminase irreversible
   dCMP + H2O + H+ => dUMP + Ammonium  (cytosol)
   Genes: HMPREF9382_RS09485

2. 5-Nucleotidase (dUMP), EC 3.1.3.5, 3.1.3.89
   dUMP + H2O => Deoxyuridine + phosphate  (cytosol)
   Genes: HMPREF9382_RS08130

3. dCTP aminohydrolase (dUMP-forming)
   dCTP + 2 H2O => dUMP + Ammonium + Diphosphate  (cytosol)
   Genes: HMPREF9382_RS07255 or WP_002906685.1

4. NAD dependent dihydoorotic acid dehydrogenase
   (S)-dihydroorotate + NAD+ => H+ + NADH + Orotate  (cytosol)
   Genes: 888810.3.579_10.peg or 888810.3.580_11.peg

5. Dihydropyrimidinase (5, 6-Dihydrouracil), EC 3.5.2.2
   5,6-dihydrouracil + H2O => N-carbamoyl-beta-alaninate + H+  (cytosol)
   Genes: HMPREF9382_RS08650 or HMPREF9382_RS08640 or HMPREF9382_RS08645 or HMPREF9382_RS09410 or HMPREF9382_RS09405 or HMPREF9382_RS08655 or HMPREF9382_RS05830 or HMPREF9382_RS06215 or HMPREF9382_RS05825 or HMPREF9382_RS09400 or HMPREF9382_RS06220

6. DUTP Diphosphatase, EC 3.6.1.-, 3.6.1.23, 3.6.1.9
   dUTP + H2O => dUMP + H+ + Diphosphate  (cytosol)
   Genes: (HMPREF9382_RS01590 or WP_002907878.1) or (HMPREF9382_RS00640 or WP_002908069.1)

7. 5-Nucleotidase (UMP), EC 3.1.3.5
   H2O + UMP => phosphate + Uridine  (cytosol)
   Genes: HMPREF9382_RS08130

8. Pyrimidine-Nucleoside Phosphorylase (Uracil), EC 2.4.2.2, 2.4.2.3
   phosphate + Uridine <=> alpha-D-Ribose 1-phosphate + uracil  (cytosol)
   Genes: (HMPREF9382_RS07245 or WP_032915940.1) or (HMPREF9382_RS01025 or HMPREF9382_RS05260)

9. pyrimidine nucleoside phosphorylase cytosine, EC 2.4.2.2
   cytosine + alpha-D-Ribose 1-phosphate <=> Cytidine + phosphate  (cytosol)
   Genes: HMPREF9382_RS07245 or WP_032915940.1

10. Cytidine Deaminase, EC 3.5.4.5
   Cytidine + H2O + H+ => Ammonium + Uridine  (cytosol)
   Genes: (HMPREF9382_RS07255 or WP_002906685.1) or HMPREF9382_RS05575

11. 5-Nucleotidase (dCMP), EC 3.1.3.5, 3.1.3.89
   dCMP + H2O => Deoxycytidine + phosphate  (cytosol)
   Genes: HMPREF9382_RS08130

12. Deoxycytidine Deaminase, EC 3.5.4.5
   Deoxycytidine + H2O + H+ => Deoxyuridine + Ammonium  (cytosol)
   Genes: (WP_002906685.1 or HMPREF9382_RS07255) or HMPREF9382_RS05575

13. 5-Nucleotidase (CMP), EC 3.1.3.5, 3.1.3.91
   CMP + H2O => Cytidine + phosphate  (cytosol)
   Genes: HMPREF9382_RS08130

14. 5-Nucleotidase (dTMP), EC 3.1.3.35, 3.1.3.5, 3.1.3.89
   dTMP + H2O => phosphate + Thymidine  (cytosol)
   Genes: HMPREF9382_RS08130

15. 5, 6-Dihydrouracil:NAD+ Oxidoreductase, EC 1.3.1.1
   5,6-dihydrouracil + NAD+ => H+ + NADH + uracil  (cytosol)
   Genes: WP_002906186.1 or HMPREF9382_RS09360

16. 5, 6-Dihydrothymine:NAD+ Oxidoreductase, EC 1.3.1.1
   H+ + NADH + Thymine => 5,6-dihydrothymine + NAD+  (cytosol)
   Genes: HMPREF9382_RS09360 or WP_002906186.1

17. Dihydropyrimidinase (Dihydrothymine), EC 3.5.2.2
   5,6-dihydrothymine + H2O => 3-Ureidoisobutyrate + H+  (cytosol)
   Genes: HMPREF9382_RS08650 or HMPREF9382_RS08640 or HMPREF9382_RS08645 or HMPREF9382_RS09405 or HMPREF9382_RS09410 or HMPREF9382_RS08655 or HMPREF9382_RS05830 or HMPREF9382_RS06215 or HMPREF9382_RS09400 or HMPREF9382_RS05825 or HMPREF9382_RS06220

Genes: HMPREF9382_RS07255, WP_002906685.1, HMPREF9382_RS05575, HMPREF9382_RS09485, 888810.3.579_10.peg, 888810.3.580_11.peg, HMPREF9382_RS08650, HMPREF9382_RS08640, HMPREF9382_RS08645, HMPREF9382_RS09410, HMPREF9382_RS09405, HMPREF9382_RS08655, HMPREF9382_RS05830, HMPREF9382_RS06215, HMPREF9382_RS05825, HMPREF9382_RS09400, HMPREF9382_RS06220, HMPREF9382_RS01590, WP_002907878.1, HMPREF9382_RS00640, WP_002908069.1, HMPREF9382_RS08130, HMPREF9382_RS07245, WP_032915940.1, HMPREF9382_RS01025, HMPREF9382_RS05260, WP_002906186.1, HMPREF9382_RS09360

Subsystem: Pyrimidine catabolism